# Cardiolipin Biosynthesis CL(i-12:0/a-17:0/i-20:0/23:0) (SMP0420315)

Organism: Mus musculus
Category: Metabolite Pathway / Metabolic

## Summary
Cardiolipin (CL) is an important component of the inner mitochondrial membrane where it constitutes about 20% of the total lipid composition. It is essential for the optimal function of numerous enzymes that are involved in mitochondrial energy metabolism (Wikipedia). Cardiolipin biosynthesis occurs mainly in the mitochondria, but there also exists an alternative synthesis route for CDP-diacylglycerol that takes place in the endoplasmic reticulum. This second route may supplement this pathway. All membrane-localized enzymes are coloured dark green in the image. First, dihydroxyacetone phosphate (or glycerone phosphate) from glycolysis is used by the cytosolic enzyme glycerol-3-phosphate dehydrogenase [NAD(+)] to synthesize sn-glycerol 3-phosphate. Second, the mitochondrial outer membrane enzyme glycerol-3-phosphate acyltransferase esterifies an acyl-group to the sn-1 position of sn-glycerol 3-phosphate to form 1-acyl-sn-glycerol 3-phosphate (lysophosphatidic acid or LPA). Third, the enzyme 1-acyl-sn-glycerol-3-phosphate acyltransferase converts LPA into phosphatidic acid (PA or 1,2-diacyl-sn-glycerol 3-phosphate) by esterifying an acyl-group to the sn-2 position of the glycerol backbone. PA is then transferred to the inner mitochondrial membrane to continue cardiolipin synthesis. Fourth, magnesium-dependent phosphatidate cytidylyltransferase catalyzes the conversion of PA into CDP-diacylglycerol. Fifth, CDP-diacylglycerol--glycerol-3-phosphate 3-phosphatidyltransferase synthesizes phosphatidylglycerophosphate (PGP). Sixth, phosphatidylglycerophosphatase and protein-tyrosine phosphatase dephosphorylates PGP to form phosphatidylglycerol (PG). Last, cardiolipin synthase catalyzes the synthesis of cardiolipin by transferring a phosphatidyl group from a second CDP-diacylglycerol to PG. It requires a divalent metal cation cofactor.

## Reactions among these elements
1. Dihydroxyacetone phosphate + NADH => Glycerol 3-phosphate + NAD; catalysed by Glycerol-3-phosphate dehydrogenase [NAD(+)], cytoplasmic (Gpd1)
2. Isododecanoyl-CoA + Glycerol 3-phosphate => Coenzyme A + LysoPA(i-12:0/0:0); catalysed by Glycerol-3-phosphate acyltransferase
3. LysoPA(i-12:0/0:0) + Anteisoheptadecanoyl-CoA => PA(i-12:0/a-17:0) + Coenzyme A; catalysed by 1-Acyl-sn-glycerol-3-phosphate acyltransferase epsilon
4. Cytidine triphosphate + PA(i-12:0/a-17:0) => Pyrophosphate + CDP-DG(i-12:0/a-17:0); catalysed by Phosphatidate cytidylyltransferase 2
5. CDP-DG(i-12:0/a-17:0) + Glycerol 3-phosphate => PGP(i-12:0/a-17:0) + Cytidine monophosphate; catalysed by CDP-diacylglycerol--glycerol-3-phosphate 3-phosphatidyltransferase, mitochondrial

## Proteins
Glycerol-3-phosphate dehydrogenase [NAD(+)], cytoplasmic (Gpd1, P13707); Glycerol-3-phosphate dehydrogenase [NAD(+)], cytoplasmic (Gpd1, Q5DTS5); 1-Acyl-sn-glycerol-3-phosphate acyltransferase epsilon (Agpat5, Q9D1E8); 1-acyl-sn-glycerol-3-phosphate acyltransferase epsilon (Agpat5, Q8CGN6); Phosphatidate cytidylyltransferase 2 (Cds2, Q99L43); Phosphatidate cytidylyltransferase 2 (Cds2, Q6NSU1); CDP-diacylglycerol--glycerol-3-phosphate 3-phosphatidyltransferase, mitochondrial (Pgs1, Q8BHF7); CDP-diacylglycerol--glycerol-3-phosphate 3-phosphatidyltransferase, mitochondrial (Pgs1, Q8R4R7); Phosphatidylglycerophosphatase and protein-tyrosine phosphatase 1 (Ptpmt1, Q66GT5); Phosphatidylglycerophosphatase and protein-tyrosine phosphatase 1 (Ptpmt1, Q9D622); Glycerol-3-phosphate acyltransferase; Cardiolipin synthase

## Genes in the diagram
Gpam, Crls1

## Metabolites
Anteisoheptadecanoyl-CoA; CDP-DG(i-12:0/a-17:0); Coenzyme A; Cytidine monophosphate; Cytidine triphosphate; Dihydroxyacetone phosphate; Glycerol 3-phosphate; Hydrogen Ion; Isododecanoyl-CoA; LysoPA(i-12:0/0:0); NAD; NADH; PA(i-12:0/a-17:0); PG(16:0/16:0); PGP(i-12:0/a-17:0); Phosphate; Pyrophosphate; Water

## References
PMID 3027100, PMID 3755721, PMID 3015943, PMID 1721057, PMID 16682971, PMID 16141072